GCM_P1_P3 (itsamit/GCM): Steroid biosynthesis
Organism: an organism or community that the file does not name
4 reactions and 2 genes.
The model file names no subsystems; reactions are grouped by the subsystem or pathway that their identifiers have in BiGG, VMH, KEGG or MetaCyc, so a group may be only a fragment of its pathway.

- Cycloartenol + S-Adenosyl-L-methionine <-> 24-Methylenecycloartanol + S-Adenosyl-homocysteine + H+ in the c0ml. rxn07312 (EC 2.1.1.41), encoded by fig|6666666.1000594.peg.1526.
- Zymosterol + S-Adenosyl-L-methionine <-> Fecosterol + S-Adenosyl-homocysteine + H+ in the c0ml. S-Adenosyl-L-methionine:zymosterol C-methyltransferase (EC 2.1.1.41), encoded by fig|6666666.1000594.peg.1526.
- Cycloartenol + S-Adenosyl-L-methionine <-> 24-Methylenecycloartanol + S-Adenosyl-homocysteine + H+ in the c0csp. rxn07312 (EC 2.1.1.41), encoded by fig|6666666.1000126.peg.613.
- Zymosterol + S-Adenosyl-L-methionine <-> Fecosterol + S-Adenosyl-homocysteine + H+ in the c0csp. S-Adenosyl-L-methionine:zymosterol C-methyltransferase (EC 2.1.1.41), encoded by fig|6666666.1000126.peg.613.

Genes: fig|6666666.1000594.peg.1526, fig|6666666.1000126.peg.613